Model Exported from COBRA Toolbox (emilpaulitz/PCM): Ascorbate and aldarate metabolism
Organism: an organism or community that the file does not name
9 reactions and 2 genes.

1. UDP-glucose:NAD+ 6-oxidoreductase
   H2O, water + UDP-Glucose + 2 NAD+ -> 2 NADH + UDP-glucuronate  (chloroplast)
   Note: Evidence and GPR from Uniprot or BRENDA

2. UDP-glucuronate 4-epimerase
   UDP-glucuronate -> UDP-D-galacturonate  (chloroplast)
   Note: Evidence and GPR from Uniprot or BRENDA

3. UDP-glucuronate 4-epimerase (reversible)
   UDP-D-galacturonate -> UDP-glucuronate  (chloroplast)
   Note: Evidence and GPR from Uniprot or BRENDA

4. UTP:1-phospho-alpha-D-galacturonate uridylyltransferase;
   Diphosphate, Pyrophosphate + UDP-D-galacturonate -> Uridine triphosphate + H+, proton + 1-Phospho-alpha-D-galacturonate  (chloroplast)
   Genes: ATAre_1_3G29600
   Note: Imported from aragem model, gpr from Uniprot

5. UTP:1-phospho-alpha-D-galacturonate uridylyltransferase; (reversible)
   Uridine triphosphate + H+, proton + 1-Phospho-alpha-D-galacturonate -> Diphosphate, Pyrophosphate + UDP-D-galacturonate  (chloroplast)
   Genes: ATAre_1_3G29600
   Note: Imported from aragem model, gpr from Uniprot

6. UTP:1-phospho-alpha-D-galacturonate uridylyltransferase;
   Diphosphate, Pyrophosphate + UDP-D-galacturonate -> Uridine triphosphate + H+, proton + 1-Phospho-alpha-D-galacturonate  (chloroplast)
   Genes: ATAre_1_3G51000
   Note: Imported from aragem model, gpr from Uniprot

7. UTP:1-phospho-alpha-D-galacturonate uridylyltransferase; (reversible)
   Uridine triphosphate + H+, proton + 1-Phospho-alpha-D-galacturonate -> Diphosphate, Pyrophosphate + UDP-D-galacturonate  (chloroplast)
   Genes: ATAre_1_3G51000
   Note: Imported from aragem model, gpr from Uniprot

8. ATP:D-glucuronate 1-phosphotransferase
   Adenosine 5-triphosphate + H+, proton + D-Glucuronate -> Adenosine 5-diphosphate + D-Glucuronate 1-phosphate  (chloroplast)
   Note: Evidence and GPR from Uniprot or BRENDA

9. GDP-beta-L-galactose:hexose 1-phosphate guanylyltransferase
   D-Mannose 1-phosphate + GDP-L-galactose -> GDP-mannose + beta-L-Galactose 1-phosphate  (chloroplast)
   Note: Evidence and GPR from Uniprot or BRENDA

Genes: ATAre_1_3G29600, ATAre_1_3G51000